One subsystem of blankName (saracardoso/Metabolic_Models), a genome-scale metabolic model of Homo sapiens: 53 reactions and 40 genes.

1. MAR04681, EC 4.1.1.28
   H+ + phenylalanine -> CO2 + phenethylamine  (cytosol)
   Genes: DDC
   KEGG R00699; MetaNetX MNXR102650 Closed in the default model.

2. MAR04682, EC 1.4.3.4, 1.4.3.21
   H2O + O2 + phenethylamine -> H+ + H2O2 + NH3 + phenylacetaldehyde  (cytosol)
   Genes: AOC1 or MAOB or AOC3 or AOC2 or MAOA
   KEGG R02613; MetaNetX MNXR102461 Closed in the default model.

3. MAR04683, EC 1.2.1.5, 1.2.1.39
   H2O + NAD+ + phenylacetaldehyde -> 2 H+ + NADH + phenylacetate  (cytosol)
   Genes: ALDH3B1 or ALDH3A1 or ALDH3B2 or ALDH1A3
   Evidence: PMID 15230339
   KEGG R02536; MetaNetX MNXR95743 Closed in the default model.

4. MAR04686, EC 1.2.1.5
   2 H+ + NADPH + phenylacetate -> H2O + NADP+ + phenylacetaldehyde  (cytosol)
   Genes: ALDH3B1 or ALDH3A1 or ALDH3B2 or ALDH1A3
   Evidence: PMID 17379813, 18621017
   KEGG R02537; MetaNetX MNXR95742 Closed in the default model.

5. Formation of Tyraminium
   H+ + NADPH + O2 + phenethylamine -> H2O + NADP+ + tyramine  (cytosol)
   Evidence: PMID 23683503 Closed in the default model.

6. MAR08535, EC 2.8.2.1
   PAPS + tyramine -> H+ + PAP + tyramine-O-sulfate  (cytosol)
   Genes: SULT1A1 or SULT1A2 or SULT1A4 or SULT1A3
   MetaNetX MNXR104984 Closed in the default model.

7. Formation of Dopamine
   H+ + NADPH + O2 + tyramine -> dopamine + H2O + NADP+  (cytosol)
   Evidence: PMID 23683503 Closed in the default model.

8. MAR07689, EC 2.8.2.1
   dopamine + PAPS -> dopamine-3-O-sulfate + H+ + PAP  (cytosol)
   Genes: SULT1A1 or SULT1A2 or SULT1A4 or SULT1A3
   MetaNetX MNXR97755

9. Dopamine 4-O-Sulfotransferase, EC 2.8.2.1
   dopamine + PAPS -> H+ + PAP + Dopamine 4-O-Sulphate  (cytosol)
   Genes: SULT1A1 or SULT1A3
   Evidence: PMID 23683503

10. Dopamine 4-O-Glucuronidation, EC 2.4.1.17
   dopamine + UDP-glucuronate -> H+ + UDP + Dopamine-4-O-Glucuronide  (cytosol)
   Genes: (CHPF and CHSY1) or CSGALNACT1 or CSGALNACT2 or CHSY3
   Evidence: PMID 19116261

11. Dopamine 3-O-Glucuronidation, EC 2.4.1.17
   dopamine + UDP-glucuronate -> H+ + UDP + Dopamine-3-O-Glucuronide  (cytosol)
   Genes: (CHPF and CHSY1) or CSGALNACT1 or CSGALNACT2 or CHSY3
   Evidence: PMID 23683503

12. Tyrosinase: Dopamine Oxidation, EC 1.14.18.1
   2 dopamine + O2 -> 2 dopamine-O-quinone + 2 H2O  (cytosol)
   Genes: TYR
   Evidence: PMID 10563835

13. Dopamine-O-Quinone Cysteine Addition
   cysteine + dopamine-O-quinone -> 5-S-Cysteinyldopamine  (cytosol)
   Evidence: PMID 9952424 Closed in the default model.

14. MAR04702, EC 4.1.1.-
   homogentisate + NADPH + O2 -> CO2 + gentisate aldehyde + H2O + NADP+  (cytosol)
   KEGG R02518; MetaNetX MNXR107561

15. MAR04703, EC 1.2.1.29
   gentisate aldehyde + H2O + NAD+ -> 2,5-dihydroxybenzoate + 2 H+ + NADH  (cytosol)
   Genes: AOX1
   Evidence: PMID 11569919, 16143537
   KEGG R02655; MetaNetX MNXR105348

16. MAR04704, EC 1.2.3.1
   gentisate aldehyde + H2O + O2 -> 2,5-dihydroxybenzoate + H+ + H2O2  (cytosol)
   Genes: AOX1
   Evidence: PMID 11569919, 16143537
   KEGG R02657; MetaNetX MNXR105349 Closed in the default model.

17. MAR07701, EC 1.11.1.-, 1.6.3.1
   H+ + NADPH + O2 -> H2O2 + NADP+  (cytosol)
   Genes: DUOX1 or DUOX2
   Rhea 11261, 11260; KEGG R07172; MetaNetX MNXR100492 Closed in the default model.

18. MAR08094
   noradrenaline + PAPS -> H+ + norepinephrine sulfate + PAP  (cytosol)
   Genes: SULT1A3
   MetaNetX MNXR102016

19. MAR08529, EC 1.4.3.6, 1.4.3.21, 1.4.3.22
   H2O + methylamine + O2 -> formaldehyde + H+ + H2O2 + NH3  (cytosol)
   Genes: AOC1 or AOC3 or AOC2
   KEGG R06154; MetaNetX MNXR101406 Closed in the default model.

20. MAR03935, EC 4.4.1.22
   formaldehyde + GSH <-> hydroxymethylglutathione  (cytosol)
   Genes: HMGCL
   KEGG R06982; MetaNetX MNXR105462, MNXR99239

21. MAR08530, EC 1.1.1.1
   formaldehyde + GSH + NAD+ -> formylglutathione + H+ + NADH  (cytosol)
   Genes: ADHFE1 or ADH6 or ADH1A or ADH7 or ADH1B or ADH5 or ADH4 or ADH1C
   MetaNetX MNXR99238 Closed in the default model.

22. MAR08534, EC 2.8.2.1
   PAPS + triiodothyronine -> 3,5,3-triiodothyronine-4-sulfate + H+ + PAP  (cytosol)
   Genes: SULT1A1 or SULT1A2 or SULT1A4 or SULT1A3
   MetaNetX MNXR104937 Closed in the default model.

23. MAR08537, EC 1.14.16.2
   O2 + tetrahydrobiopterin + tyrosine -> 4alpha-hydroxytetrahydrobiopterin + L-dopa  (cytosol)
   Genes: TH
   KEGG R07212; MetaNetX MNXR104986 Closed in the default model.

24. MAR08542, EC 1.14.18.1
   2 L-dopa + O2 -> 2 H2O + 2 L-dopaquinone  (cytosol)
   Genes: TYR
   Rhea 34288, 34287; KEGG R00045; MetaNetX MNXR104992

25. MAR08541, EC 1.14.18.1
   O2 + 2 tyrosine -> 2 L-dopa  (cytosol)
   Genes: TYR
   KEGG R00031; MetaNetX MNXR104991 Closed in the default model.

26. Methylamine Oxidase, EC 1.4.3.6
   H2O + methylamine + O2 -> formaldehyde + H2O2 + NH4+  (cytosol)
   Genes: AOC1 or AOC3 or AOC2
   Evidence: PMID 11136547, 14715500, 9131641
   Rhea 59421, 59420; MetaNetX MNXR101406 Closed in the default model.

27. Acetylation of Tyrosine, EC 2.3.1.1
   acetyl-CoA + tyrosine -> CoA + H+ + N-Acetyl-Tyrosine  (mitochondria)
   Evidence: PMID 7705801, 2507878, 11005799 Closed in the default model.

28. Alternative Route for Formation of Succinylacetone, from Fumarylacetoacetate
   fumarylacetoacetate + H+ + NADH -> NAD+ + Succinyl-Acetoacetate  (cytosol)
   Evidence: PMID 270706, 8790725, 12052898, 16448836, 7246125, 8776026

29. Alternative Route for Formation of Succinylacetone, from Succinyl-Acetoacetate
   H+ + Succinyl-Acetoacetate -> CO2 + Succinylacetone  (cytosol)
   Evidence: PMID 270706, 8790725, 12052898, 16448836, 7246125, 8776026

30. Alternative Route for Formation of Succinylacetone, from Maleylacetoacetate
   4-maleylacetoacetate + H+ + NADH -> NAD+ + Succinyl-Acetoacetate  (cytosol)
   Evidence: PMID 270706, 8790725, 12052898, 16448836, 7246125, 8776026 Closed in the default model.

31. Formation of Vanilpyruvic Acid from Vanilalanine, EC 2.6.1.2
   3-O-methyldopa + AKG -> glutamate + Vanilpyruvic Acid  (cytosol)
   Genes: GPT2 or GPT Closed in the default model.

32. Formation of Vanil-Lactate
   H+ + NADH + Vanilpyruvic Acid -> NAD+ + Vanil-Lactate  (cytosol) Closed in the default model.

33. Acetylation of 3-Methoxy-Tyrosine
   acetyl-CoA + 3-O-methyldopa -> CoA + H+ + N-Acetylvanilalanine  (mitochondria) Closed in the default model.

34. 3, 4-Dihydroxyphenylethanol:NADP+ Reductase, EC 1.1.1.2
   3,4-dihydroxyphenylacetaldehyde + H+ + NADPH -> NADP+ + 3,4-Dihydroxyphenylethanol  (cytosol)
   Genes: AKR1A1
   Evidence: PMID 10797558

35. Gamma-Glutamyltransferase, EC 2.3.2.2
   H2O + 5-S-glutathionyl-L-dopa -> glutamate + 5-S-Cysteinylglycine Dopa  (extracellular)
   Genes: GGT5
   Evidence: PMID 9195564 Closed in the default model.

36. Cysteinylglycine Dipeptidase
   H2O + 5-S-Cysteinylglycine Dopa -> glycine + 5-S-cysteinyldopa  (extracellular)
   Evidence: PMID 9195564 Closed in the default model.

37. MAR04685, EC 1.2.1.5, 1.2.1.39
   H2O + NAD+ + phenylacetaldehyde -> 2 H+ + NADH + phenylacetate  (mitochondria)
   Genes: ALDH3B1 or ALDH3A1 or ALDH3B2 or ALDH1A3
   Evidence: PMID 15230339
   KEGG R02536; MetaNetX MNXR95743 Closed in the default model.

38. MAR04687, EC 1.2.1.5
   2 H+ + NADPH + phenylacetate -> H2O + NADP+ + phenylacetaldehyde  (mitochondria)
   Genes: ALDH3B1 or ALDH3A1 or ALDH3B2 or ALDH1A3
   Evidence: PMID 17379813, 18621017
   KEGG R02537; MetaNetX MNXR95742 Closed in the default model.

39. MAR06988, EC 1.11.1.8
   2 H+ + H2O2 + 2 iodide -> 2 H2O + iodine  (cytosol)
   Genes: TPO
   KEGG R02810; MetaNetX MNXR104857

40. MAR08543, EC 1.11.1.8
   3-iodo-L-tyrosine + iodine -> 3,5-diiodo-L-tyrosine + H+ + iodide  (cytosol)
   Genes: TPO
   MetaNetX MNXR100792

41. MAR08544, EC 1.11.1.8
   iodine + tyrosine -> 3-iodo-L-tyrosine + H+ + iodide  (cytosol)
   Genes: TPO
   MetaNetX MNXR100795

42. MAR08533, EC 1.14.18.1
   2 2-carboxy-2,3-dihydro-5,6-dihydroxyindole + O2 -> 2 H2O + 2 L-dopachrome  (cytosol)
   Genes: TYR
   MetaNetX MNXR97753 Closed in the default model.

43. MAR09733
   H+ + L-dopachrome -> CO2 + 5,6-dihydroxyindole  (cytosol)
   KEGG R03674; MetaNetX MNXR108330 Closed in the default model.

44. MAR09734, EC 1.14.18.1
   O2 + 2 5,6-dihydroxyindole -> 2 H2O + 2 indole-5,6-quinone  (cytosol)
   Genes: TYR
   Rhea 33516, 33515; KEGG R04884; MetaNetX MNXR109190 Closed in the default model.

45. MAR08540
   5,6-dihydroxyindole-2-carboxylate + O2 + indole-5,6-quinone -> H2O + eumelanin  (cytosol)
   MetaNetX MNXR104987 Closed in the default model.

46. RE3198C
   H+ + L-dopachrome + NADH -> 2-carboxy-2,3-dihydro-5,6-dihydroxyindole + NAD+  (cytosol)
   Evidence: PMID 11744399
   MetaNetX MNXR103828 Closed in the default model.

47. L-Dopachrome Decarboxylation
   H+ + L-dopachrome -> CO2 + dopaminochrome  (cytosol)
   Evidence: PMID 23683503 Closed in the default model.

48. Tyrosinase: 5, 6-Dihydroxyindole Oxygen Oxidoreductase, EC 1.14.18.1
   2 dopaminochrome + O2 -> 2 H2O + 2 indole-5,6-quinone  (cytosol)
   Genes: TYR
   Evidence: PMID 24548101 Closed in the default model.

49. Leukoaminochrome Autoxidation
   leukoaminochrome + O2 -> H2O2 + 2,3-Dihydro-1H-Indole-5,6-Dione  (cytosol)
   Evidence: PMID 22966478 Closed in the default model.

50. Dt-Diaphorase: NADP Quinone Oxireductase
   H+ + NADPH + 2,3-Dihydro-1H-Indole-5,6-Dione -> leukoaminochrome + NADP+  (cytosol)
   Genes: NQO1
   Evidence: PMID 22966478 Closed in the default model.

51. Dt-Diaphorase: NAD Quinone Oxireductase
   H+ + NADH + 2,3-Dihydro-1H-Indole-5,6-Dione -> leukoaminochrome + NAD+  (cytosol)
   Genes: NQO1
   Evidence: PMID 22966478 Closed in the default model.

52. 2, 3-Dihydro-1H-Indole-5, 6-Dione Tautomerization
   2,3-Dihydro-1H-Indole-5,6-Dione -> dopaminochrome  (cytosol) Closed in the default model.

53. 2, 3-Dihydro-1H-Indole-5, 6-Dione Glutathione Conjugation, EC 2.5.1.18
   GSH + 2,3-Dihydro-1H-Indole-5,6-Dione -> 4-S-Glutathionyl-5,6-Dihydroxyindoline  (cytosol)
   Genes: GSTM2
   Evidence: PMID 24548101 Closed in the default model.

Subsystem: Tyrosine metabolism